Retinol metabolism in Homo sapiens
Subsystem of blankName (saracardoso/Metabolic_Models), a genome-scale metabolic model of Homo sapiens. It holds 63 reactions and 99 genes.

- NADP+ + retinol -> H+ + NADPH + retinal in the endoplasmic reticulum. MAR06632 (EC 1.1.1.300), encoded by RDH11 or DHRS9 or RDH8 or RDH10 or RDH12 or DHRS3.
- H2O + NAD+ + retinal -> 2 H+ + NADH + retinoate in the endoplasmic reticulum. MAR06647 (EC 1.2.1.36), encoded by ALDH1A2 or ALDH1A1. Closed in the default model.
- H+ + NADPH + O2 + retinoate -> 18-hydroxy-all-trans-retinoate + H2O + NADP+ in the endoplasmic reticulum. MAR06658 (EC 1.14.14.1), encoded by CYP3A43 or CYP2D6 or CYP3A5 or CYP2C18 or CYP2E1 or CYP2J2 or CYP19A1 or CYP1B1 or CYP2C9 or CYP2C8 or CYP1A1 or CYP1A2 or CYP4B1 or CYP2U1 or CYP3A4 or CYP3A7 or CYP2C19 or CYP2S1 or CYP4F11 or CYP4Z1 or CYP4F12 or CYP4X1 or CYP4F8 or CYP2B6 or CYP2F1 or CYP2A13 or CYP2A7 or CYP2A6. PMID 12091498, 10823918.
- 9-cis-retinoate <-> retinoate in the endoplasmic reticulum. MAR06660, no gene assigned. PMID 9647871.
- H+ + NADPH + O2 + retinoate -> 4-hydroxy-all-trans-retinoate + H2O + NADP+ in the endoplasmic reticulum. MAR06701 (EC 1.14.-.-), encoded by CYP26A1.
- 4-hydroxy-all-trans-retinoate + H+ + NADPH + O2 -> 4-oxo-all-trans-retinoate + 2 H2O + NADP+ in the endoplasmic reticulum. MAR06703 (EC 1.14.-.-), encoded by CYP26B1.
- retinoate + UDP-glucuronate -> retinoyl-glucuronide + UDP in the endoplasmic reticulum. MAR08713 (EC 2.4.1.17), encoded by UGT1A1 or UGT1A8 or UGT1A10.
- H+ + NADPH + O2 + retinal -> 4-OH-retinal + H2O + NADP+ in the endoplasmic reticulum. MAR06649 (EC 1.14.14.1), encoded by CYP1A2. PMID 9647871.
- retinal -> 9-cis-retinal in the endoplasmic reticulum. MAR06650, encoded by RBP2 or RBP1. PMID 9647871.
- 9-cis-retinal + H2O + NAD+ -> 9-cis-retinoate + 2 H+ + NADH in the endoplasmic reticulum. MAR06652 (EC 1.2.1.36), encoded by ALDH1A2 or ALDH1A1. PMID 11007799, 11279029, 10559215. Closed in the default model.
- 9-cis-retinoate + NADPH + O2 -> 4-oxo-9-cis-retinoate + H+ + H2O + NADP+ in the endoplasmic reticulum. MAR06665 (EC 1.14.-.-), encoded by CYP26B1. PMID 12091498, 10823918.
- 4-oxo-9-cis-retinoate + UDP-glucuronate -> 4-oxo-9-cis-retinoyl-beta-glucuronide + UDP in the endoplasmic reticulum. MAR06669 (EC 2.4.1.17), encoded by UGT2B10 or UGT2A3 or UGT2B28 or UGT3A1 or UGT2B4 or UGT1A6 or UGT3A2 or UGT2B7 or UGT2A1 or UGT2B15 or UGT2B17 or UGT2B11 or UGT1A5 or UGT1A9 or UGT1A1 or UGT1A8 or UGT1A10 or UGT1A3 or UGT1A7 or UGT1A4. PMID 8295481.
- 9-cis-retinal + H+ + NADPH + O2 -> 4-OH-9-cis-retinal + H2O + NADP+ in the endoplasmic reticulum. MAR06654 (EC 1.14.14.1), encoded by CYP1A2. PMID 9647871.
- 4-OH-9-cis-retinal + H+ + NADPH + O2 -> 4-oxo-9-cis-retinal + 2 H2O + NADP+ in the endoplasmic reticulum. MAR06656 (EC 1.14.14.1), encoded by CYP1A2.
- 13-cis-retinal <-> retinal in the endoplasmic reticulum. MAR06673, no gene assigned. PMID 9647871.
- NAD+ + retinol -> H+ + NADH + retinal in the endoplasmic reticulum. MAR06633 (EC 1.1.1.1, 1.1.1.105), encoded by HSD17B6 or RDH5 or ADHFE1 or SDR16C5 or ADH6 or ADH1A or ADH7 or ADH1B or ADH5 or ADH4 or ADH1C. Closed in the default model.
- H2O + retinyl-ester -> H+ + retinol + fatty acid pool in the cytosol. MAR06636 (EC 3.1.1.1, 3.1.1.3), encoded by PNPLA4 or LIPE or PNPLA3 or LIPG or AADAC or DAGLA or RBP4 or CES5A or DAGLB or LIPC or CEL or CES3 or CES2 or PNLIP or PNPLA2 or LIPF or PNLIPRP1 or CES1 or PNLIPRP3 or PNLIPRP2. Closed in the default model.
- NADP+ + retinol -> H+ + NADPH + retinal in the cytosol. MAR06630 (EC 1.1.1.300), encoded by RDH11 or DHRS9 or RDH8 or RDH10 or RDH12 or DHRS3. Closed in the default model.
- H2O + NAD+ + retinal -> 2 H+ + NADH + retinoate in the cytosol. MAR06646 (EC 1.2.1.36), encoded by ALDH1A2 or ALDH1A1. Closed in the default model.
- H+ + NADPH + O2 + retinoate -> 18-hydroxy-all-trans-retinoate + H2O + NADP+ in the cytosol. MAR06657 (EC 1.14.14.1), encoded by CYP3A43 or CYP2D6 or CYP3A5 or CYP2C18 or CYP2E1 or CYP2J2 or CYP19A1 or CYP1B1 or CYP2C9 or CYP2C8 or CYP1A1 or CYP1A2 or CYP4B1 or CYP2U1 or CYP3A4 or CYP3A7 or CYP2C19 or CYP2S1 or CYP4F11 or CYP4Z1 or CYP4F12 or CYP4X1 or CYP4F8 or CYP2B6 or CYP2F1 or CYP2A13 or CYP2A7 or CYP2A6. PMID 12091498, 10823918.
- H+ + NADPH + O2 + retinoate -> 4-hydroxy-all-trans-retinoate + H2O + NADP+ in the cytosol. MAR06700 (EC 1.14.-.-), encoded by CYP26A1.
- 4-hydroxy-all-trans-retinoate + H+ + NADPH + O2 -> 4-oxo-all-trans-retinoate + 2 H2O + NADP+ in the cytosol. MAR06702 (EC 1.14.-.-), encoded by CYP26B1.
- 2 H+ + NADPH + retinoate -> H2O + NADP+ + retinal in the cytosol. MAR08698, no gene assigned. Closed in the default model.
- H+ + NADPH + O2 + retinal -> 4-OH-retinal + H2O + NADP+ in the cytosol. MAR06648 (EC 1.14.14.1), encoded by CYP1A2. PMID 9647871.
- retinal -> 11-cis-retinal in the cytosol. MAR06651, encoded by RBP2 or RBP1. Closed in the default model.
- 11-cis-retinal + H+ + NADH -> 11-cis-retinol + NAD+ in the cytosol. MAR06638 (EC 1.1.1.105), encoded by HSD17B6 or RDH5 or RDH16 or RLBP1 or DHRS4 or SDR16C5 or DHRS4L2 or RBP3. Closed in the default model.
- 11-cis-retinol <-> retinol in the cytosol. MAR08711, no gene assigned.
- NAD+ + retinol -> H+ + NADH + retinal in the cytosol. MAR06631 (EC 1.1.1.1, 1.1.1.105), encoded by HSD17B6 or RDH5 or ADHFE1 or SDR16C5 or ADH6 or ADH1A or ADH7 or ADH1B or ADH5 or ADH4 or ADH1C. Closed in the default model.
- APE + H+ + H2O <-> PE-LD pool + retinal in the cytosol. MAR06690, no gene assigned.
- A2PE-H2 + H2O <-> APE + H+ + retinal in the cytosol. MAR06691, no gene assigned.
- 9-cis-retinal <-> retinal in the cytosol. MAR08702, no gene assigned.
- NADPH + O2 + retinol -> 4-oxoretinol + H+ + H2O + NADP+ in the cytosol. MAR06634 (EC 1.14.-.-), encoded by CYP26A1.
- H+ + NADPH + O2 + retinol -> 4-hydroxyvitamin A1 + H2O + NADP+ in the cytosol. MAR06641 (EC 1.14.-.-), encoded by CYP26B1. PMID 9581846.
- retinol -> 9-cis-retinol in the cytosol. MAR06643, encoded by RBP2 or RBP1.
- retinol -> 13-cis-retinol in the cytosol. MAR06645, encoded by RBP2 or RBP1. Closed in the default model.
- 11-cis-retinal + H+ + NADPH -> 11-cis-retinol + NADP+ in the cytosol. MAR08709 (EC 1.1.1.105), encoded by HSD17B6 or RDH5 or RDH16 or RLBP1 or DHRS4 or SDR16C5 or DHRS4L2 or RBP3. Closed in the default model.
- H+ + NADPH + O2 + retinoate -> 4-hydroxyretinoic acid + H2O + NADP+ in the cytosol. MAR08700, encoded by CYP2J2 or CYP2C9 or CYP2C8. Closed in the default model.
- H2O + retinyl-ester -> 11-cis-retinol + H+ + fatty acid pool in the cytosol. MAR06637 (EC 3.1.1.64), encoded by RPE65. Closed in the default model.
- H+ + NADPH + O2 + retinol -> 4-hydroxyvitamin A1 + H2O + NADP+ in the endoplasmic reticulum. MAR06642 (EC 1.14.-.-), encoded by CYP26B1. PMID 9581846.
- 9-cis-retinal + H+ + NADH -> 9-cis-retinol + NAD+ in the cytosol. MAR06644 (EC 1.1.1.105), encoded by HSD17B6 or RDH5 or RDH16 or RLBP1 or DHRS4 or SDR16C5 or DHRS4L2 or RBP3. Closed in the default model.
- 9-cis-retinal + H+ + NADPH + O2 -> 4-OH-9-cis-retinal + H2O + NADP+ in the cytosol. MAR06653 (EC 1.14.14.1), encoded by CYP1A2. PMID 9647871.
- 4-OH-9-cis-retinal + H+ + NADPH + O2 -> 4-oxo-9-cis-retinal + 2 H2O + NADP+ in the cytosol. MAR06655 (EC 1.14.14.1), encoded by CYP1A2.
- 9-cis-retinoate -> retinoate in the cytosol. MAR06659, no gene assigned. PMID 9647871. Closed in the default model.
- 9-cis-retinoate + NADPH + O2 -> 4-oxo-9-cis-retinoate + H+ + H2O + NADP+ in the cytosol. MAR06664 (EC 1.14.-.-), encoded by CYP26B1. PMID 12091498, 10823918.
- 4-oxo-9-cis-retinoate + UDP-glucuronate <-> 4-oxo-9-cis-retinoyl-beta-glucuronide + UDP in the cytosol. MAR06668 (EC 2.4.1.17), encoded by UGT2B10 or UGT2A3 or UGT2B28 or UGT3A1 or UGT2B4 or UGT1A6 or UGT3A2 or UGT2B7 or UGT2A1 or UGT2B15 or UGT2B17 or UGT2B11 or UGT1A5 or UGT1A9 or UGT1A1 or UGT1A8 or UGT1A10 or UGT1A3 or UGT1A7 or UGT1A4. PMID 8295481.
- 13-cis-retinal -> retinal in the cytosol. MAR06672, no gene assigned. PMID 9647871. Closed in the default model.
- 13-cis-retinal + H2O + NAD+ -> 2 H+ + NADH + retinoate in the endoplasmic reticulum. MAR06674 (EC 1.2.1.36), encoded by ALDH1A2 or ALDH1A1. PMID 10559215. Closed in the default model.
- 13-cis-retinal + H2O + NAD+ -> 13-cis-retinoate + 2 H+ + NADH in the cytosol. MAR06675 (EC 1.2.1.36), encoded by ALDH1A2 or ALDH1A1. PMID 10559215, 11007799. Closed in the default model.
- 13-cis-retinoate -> retinoate in the cytosol. MAR06661, encoded by GSTM1. PMID 9647871. Closed in the default model.
- 13-cis-retinoate + UDP-glucuronate -> 13-cis-retinoyl-glucuronide + UDP in the cytosol. MAR06679 (EC 2.4.1.17), encoded by UGT2B10 or UGT2A3 or UGT2B28 or UGT3A1 or UGT2B4 or UGT1A6 or UGT3A2 or UGT2B7 or UGT2A1 or UGT2B15 or UGT2B17 or UGT2B11 or UGT1A5 or UGT1A9 or UGT1A1 or UGT1A8 or UGT1A10 or UGT1A3 or UGT1A7 or UGT1A4. PMID 10702251.
- 13-cis-retinoate + H+ + NADPH + O2 -> 5,8-epoxy-13-cis-retinoate + H2O + NADP+ in the cytosol. MAR06687 (EC 1.14.-.-), encoded by CYP26B1. PMID 11221542.
- 13-cis-retinal + H2O + NADP+ <-> 13-cis-retinoate + 2 H+ + NADPH in the cytosol. MAR08699, no gene assigned.
- 13-cis-retinal + H2O + NAD+ -> 13-cis-retinoate + 2 H+ + NADH in the endoplasmic reticulum. MAR06676 (EC 1.2.1.36), encoded by ALDH1A2 or ALDH1A1. PMID 10559215, 11007799. Closed in the default model.
- 13-cis-retinoate -> retinoate in the endoplasmic reticulum. MAR06662, no gene assigned. PMID 9647871. Closed in the default model.
- 13-cis-retinoate + UDP-glucuronate -> 13-cis-retinoyl-beta-D-glucuronide + UDP in the endoplasmic reticulum. MAR06680 (EC 2.4.1.17), encoded by UGT2B10 or UGT2A3 or UGT2B28 or UGT3A1 or UGT2B4 or UGT1A6 or UGT3A2 or UGT2B7 or UGT2A1 or UGT2B15 or UGT2B17 or UGT2B11 or UGT1A5 or UGT1A9 or UGT1A1 or UGT1A8 or UGT1A10 or UGT1A3 or UGT1A7 or UGT1A4. PMID 10702251.
- 13-cis-retinoate + H+ + NADPH + O2 -> 4-oxo-13-cis-retinoate + H2O + NADP+ in the endoplasmic reticulum. MAR06682 (EC 1.14.-.-), encoded by CYP26B1. PMID 12091498, 10823918.
- 13-cis-retinoate + UDP-glucuronate -> 13-cis-retinoyl-glucuronide + UDP in the endoplasmic reticulum. MAR08717 (EC 2.4.1.17), encoded by UGT1A1 or UGT1A8 or UGT1A10. Closed in the default model.
- 13-cis-retinal + H+ + NADPH + O2 -> 4-OH-13-cis-retinal + H2O + NADP+ in the cytosol. MAR06677 (EC 1.14.-.-), encoded by CYP26A1. PMID 9647871.
- 13-cis-retinal + H+ + NADPH + O2 -> 4-OH-13-cis-retinal + H2O + NADP+ in the endoplasmic reticulum. MAR06678 (EC 1.14.-.-), encoded by CYP26A1. PMID 9647871.
- A2PE-H2 + FAD <-> A2PE + FADH2 in the cytosol. MAR06692, no gene assigned.
- A2PE + H2O <-> H+ + N-retinylidene-N-retinylethanolamine + phosphatidate-LD-PE pool in the cytosol. MAR06693, no gene assigned.
- beta-carotene + O2 -> 2 retinal in the cytosol. MAR08697 (EC 3.1.6.14), encoded by BCO1.
- 13-cis-retinal + H+ + NADH -> 13-cis-retinol + NAD+ in the cytosol. MAR08710 (EC 1.1.1.315), encoded by RDH5. Closed in the default model.